S12_minglc_871_04-11-2021 (andreas-wagner-uzh/community-assembly-2022): Terpenoid backbone biosynthesis
Organism: an organism or community that the file does not name
3 reactions.
The model file names no subsystems; reactions are grouped by the subsystem or pathway that their identifiers have in BiGG, VMH, KEGG or MetaCyc, so a group may be only a fragment of its pathway.

1. dimethyallyl diphosphate:NADP+ oxidoreductase (R07219)
   NADPH + H+ + h2mb4p => H2O + NADP + dmpp  (cytosol)

2. (R)-Mevalonate:NAD+ oxidoreductase (CoA-acetylating) (R02081)
   2 NAD + CoA + Mevalonic acid <=> 2 NADH + 2 H+ + HMG-CoA  (cytosol)

3. (R)-Mevalonate:NADP+ oxidoreductase (CoA acylating) (R02082)
   2 NADPH + 2 H+ + HMG-CoA => 2 NADP + CoA + Mevalonic acid  (cytosol)